AGORA 1.03 Yersinia pseudotuberculosis YPIII: Glycolysis/gluconeogenesis
Organism: Yersinia pseudotuberculosis YPIII
36 reactions and 41 genes.

1. 6-phospho-beta-glucosidase, EC 3.2.1.86
   H2O + Salicin 6-phosphate => 2-(Hydroxymethyl)phenol + D-Glucose 6-phosphate  (cytosol)
   Genes: g.1842.peg.2576

2. alpha-D-Glucose 6-phosphate ketol-isomerase, EC 5.1.3.15, 5.3.1.9
   D-Glucose 6-phosphate <=> beta-D-glucose 6-phosphate  (cytosol)
   Genes: g.1842.peg.3721

3. beta-D-Glucose 6-phosphate ketol-isomerase, EC 5.3.1.9
   beta-D-glucose 6-phosphate <=> D-Fructose 6-phosphate  (cytosol)
   Genes: g.1842.peg.3721

4. Phosphofructokinase, EC 2.7.1.11
   ATP + D-Fructose 6-phosphate => ADP + D-Fructose 1,6-bisphosphate + H+  (cytosol)
   Genes: 502800.3.peg.4071

5. Fructose-Bisphosphate Aldolase, EC 4.1.2.13
   D-Fructose 1,6-bisphosphate <=> Dihydroxyacetone phosphate + Glyceraldehyde 3-phosphate  (cytosol)
   Genes: 502800.3.peg.840

6. Triose-Phosphate Isomerase, EC 5.3.1.1
   Dihydroxyacetone phosphate <=> Glyceraldehyde 3-phosphate  (cytosol)
   Genes: 502800.3.peg.4063

7. Glyceraldehyde-3-Phosphate Dehydrogenase, EC 1.2.1.12, 1.2.1.59
   Glyceraldehyde 3-phosphate + NAD+ + phosphate <=> 3-Phospho-D-glyceroyl phosphate + H+ + NADH  (cytosol)
   Genes: 502800.3.peg.2068

8. Acylphosphatase, EC 3.6.1.7
   3-Phospho-D-glyceroyl phosphate + H2O => 3-Phospho-D-glycerate + H+ + phosphate  (cytosol)
   Genes: g.1842.peg.2299

9. Phosphoglycerate Kinase, EC 2.7.2.3
   3-Phospho-D-glycerate + ATP <=> 3-Phospho-D-glyceroyl phosphate + ADP  (cytosol)
   Genes: 502800.3.peg.839

10. Diphosphoglyceromutase, EC 5.4.2.4
   3-Phospho-D-glyceroyl phosphate <=> 2,3-bisphosphonato-D-glycerate(5-) + H+  (cytosol)
   Genes: g.1842.peg.274 or g.1842.peg.2871

11. D-Glyceraldehyde-3-phosphate:NADP+ oxidoreductase(phosphorylating)
   Glyceraldehyde 3-phosphate + NADP+ + phosphate <=> 3-Phospho-D-glyceroyl phosphate + H+ + NADPH  (cytosol)
   Genes: g.1842.peg.2645 or g.1842.peg.4020

12. Phosphoglycerate Mutase, EC 5.4.2.1, 5.4.2.11, 5.4.2.12
   D-Glycerate 2-phosphate <=> 3-Phospho-D-glycerate  (cytosol)
   Genes: 502800.3.peg.2908 or 502800.3.peg.3563 or 502800.3.peg.4086

13. Fructose-Bisphosphatase, EC 3.1.3.11
   D-Fructose 1,6-bisphosphate + H2O => D-Fructose 6-phosphate + phosphate  (cytosol)
   Genes: 502800.3.peg.3719 or 502800.3.peg.4059

14. Glucose-6-Phosphate Isomerase, EC 5.3.1.9
   D-Glucose 6-phosphate <=> D-Fructose 6-phosphate  (cytosol)
   Genes: 502800.3.peg.364

15. Phosphoglucomutase, EC 5.4.2.2, 5.4.2.5, 5.4.2.8
   D-Glucose 1-phosphate <=> D-Glucose 6-phosphate  (cytosol)
   Genes: g.1842.peg.496

16. Salicin 6 phosphate glucohydrolase
   H2O + Salicin 6-phosphate => 2-(Hydroxymethyl)phenol + beta-D-glucose 6-phosphate  (cytosol)
   Genes: g.1842.peg.2576 or g.1842.peg.2576

17. Arbutin 6-phosphate glucohydrolase, EC 3.2.1.86
   Arbutin 6-phosphate + H2O => D-Glucose 6-phosphate + Hydroquinone  (cytosol)
   Genes: g.1842.peg.2576

18. Arbutin 6-phosphate glucohydrolase
   Arbutin 6-phosphate + H2O => beta-D-glucose 6-phosphate + Hydroquinone  (cytosol)
   Genes: g.1842.peg.2576 or g.1842.peg.2576

19. alcohol dehydrogenase (ethanol), EC 1.1.1.1, 1.1.1.71
   ethanol + NAD+ <=> acetaldehyde + H+ + NADH  (cytosol)
   Genes: g.1842.peg.1012 or g.1842.peg.1012

20. Aldehyde Dehydrogenase (Acetaldehyde, NAD), EC 1.2.1.3, 1.2.1.5
   acetaldehyde + H2O + NAD+ => acetate + 2 H+ + NADH  (cytosol)
   Genes: g.1842.peg.1917

21. Acetyl Coenzyme A Synthetase, EC 6.2.1.1
   acetate + ATP + CoA => Acetyl-CoA + AMP + Diphosphate  (cytosol)
   Genes: 502800.3.peg.2889

22. pyruvate dehydrogenase (dihydrolipoamide) reversible, EC 2.3.1.12, 2.3.1.168
   S-Acetyldihydrolipoamide + CoA <=> Acetyl-CoA + dihydrolipoamide  (cytosol)
   Genes: g.1842.peg.3518

23. pyruvate dehydrogenase (dihydrolipoamide dehydrogenase)
   dihydrolipoamide + NAD+ => H+ + lipoamide + NADH  (cytosol)
   Genes: g.1842.peg.3263 or g.1842.peg.3766

24. pyruvate dehydrogenase (lipoamide), EC 1.2.4.1
   H+ + lipoamide + pyruvate => S-Acetyldihydrolipoamide + CO2  (cytosol)

25. 6-phospho-beta-glucosidase
   6-Phospho-beta-D-glucosyl-(1,4)-D-glucose + H2O => D-Glucose 6-phosphate + D-glucose  (cytosol)
   Genes: g.1842.peg.2576 or g.1842.peg.2576

26. aldose 1-epimerase (glucose), reversible
   beta D-glucose <=> D-glucose  (cytosol)
   Genes: g.1842.peg.2911 or g.1842.peg.2831

27. Hexokinase (D-Glucose:ATP), EC 2.7.1.1, 2.7.1.2
   ATP + D-glucose => ADP + D-Glucose 6-phosphate + H+  (cytosol)
   Genes: 502800.3.peg.1423

28. Enolase, EC 4.2.1.11
   D-Glycerate 2-phosphate <=> H2O + Phosphoenolpyruvate  (cytosol)
   Genes: 502800.3.peg.3399

29. Pyruvate Kinase, EC 2.7.1.40
   ADP + H+ + Phosphoenolpyruvate => ATP + pyruvate  (cytosol)
   Genes: g.1842.peg.1017 or g.1842.peg.1830

30. L-Lactate Dehydrogenase, EC 1.1.1.27
   (S)-lactate + NAD+ <=> H+ + NADH + pyruvate  (cytosol)
   Genes: g.1842.peg.1955 or g.1842.peg.1955

31. phosphoenolpyruvate synthase, EC 2.7.9.2
   ATP + H2O + pyruvate => AMP + 2 H+ + Phosphoenolpyruvate + phosphate  (cytosol)
   Genes: g.1842.peg.1001

32. fructose-1-phosphate kinase, EC 2.7.1.56
   ATP + D-Fructose 1-phosphate => ADP + D-Fructose 1,6-bisphosphate + H+  (cytosol)
   Genes: 502800.3.peg.2726

33. glucose-1-phosphate adenylyltransferase, EC 2.7.7.27
   ATP + D-Glucose 1-phosphate + H+ => ADP alpha-D-glucoside(2-) + Diphosphate  (cytosol)
   Genes: (g.1842.peg.246 or g.1842.peg.86) and unknown gene

34. ATPD-glucose 6-phosphotransferase
   ATP + beta D-glucose => ADP + beta-D-glucose 6-phosphate + H+  (cytosol)
   Genes: g.1842.peg.204

35. Phosphoenolpyruvate Carboxykinase (GTP)
   GTP + Oxaloacetate => CO2 + GDP + Phosphoenolpyruvate  (cytosol)
   Genes: g.1842.peg.3605

36. Phosphofructokinase, EC 2.7.1.11, 2.7.1.144, 2.7.1.56
   ATP + D-Tagatose 6-phosphate => ADP + H+ + D-Tagatose 1,6-biphosphate  (cytosol)
   Genes: (unknown gene and g.1842.peg.2341) or g.1842.peg.3708 or g.1842.peg.2549